Path2Models BMID000000142426: Butanoate metabolism
Organism: Staphylococcus aureus (strain JKD6008)
14 reactions and 21 genes.
The model assigns no subsystems; reactions are grouped by the KEGG pathway of their KEGG reaction, so a group may be only a fragment of its pathway. Arrows are two-way because the pipeline did not curate directions.

reaction | equation | compartment | EC | gene rule | PMID
MNXR2982_i: acetyl-CoA:acetoacetyl-CoA C-acetyltransferase (thioester-hydrolysing, carboxymethyl-forming) | H(+) + CoA + (3S)-3-hydroxy-3-methylglutaryl-CoA(5-) <=> acetoacetyl-CoA(4-) + H2O + acetyl-CoA(4-) | intracellular | 2.3.3.10, 4.1.3.5 | SAA6008_02584 | -
MNXR2899_i: (S)-3-Hydroxybutanoyl-CoA:NAD+ oxidoreductase | H(+) + NADH(2-) + acetoacetyl-CoA(4-) <=> (S)-3-hydroxybutanoyl-CoA(4-) + NAD(+) | intracellular | 1.1.1.157, 1.1.1.211, 1.1.1.35 | SAA6008_00201 | -
MNXR5688_i: (S)-3-Hydroxybutanoyl-CoA:NADP+ oxidoreductase | H(+) + acetoacetyl-CoA(4-) + NADPH <=> (S)-3-hydroxybutanoyl-CoA(4-) + NADP(+) | intracellular | 1.1.1.157, 1.1.1.35 | SAA6008_00201 | -
MNXR5687_i: butanal:NAD+ oxidoreductase (CoA-acylating) | H(+) + NADH(2-) + butanoyl-CoA <=> butanal + CoA + NAD(+) | intracellular | 1.2.1.10, 1.2.1.57 | SAA6008_00126 | -
MNXR5668_i: (R,R)-Butane-2,3-diol:NAD+ oxidoreductase | H(+) + NADH(2-) + (R)-acetoin <=> (R,R)-butane-2,3-diol + NAD(+) | intracellular | 1.1.1.4 | SAA6008_00105 | -
MNXR9072_i: (R)-Acetoin:NAD+ oxidoreductase | H(+) + NADH(2-) + butane-2,3-dione <=> (R)-acetoin + NAD(+) | intracellular | 1.1.1.303, 1.1.1.4, 1.1.1.5 | SAA6008_00105 | -
MNXR391_i: 2-Acetolactate carboxy-lyase | H(+) + 2-acetyllactate <=> CO(2) + (R)-acetoin | intracellular | 4.1.1.5 | SAA6008_02247 or SAA6008_02658 | -
MNXR392_i: pyruvate:pyruvate acetaldehydetransferase (decarboxylating) | H(+) + 2 pyruvate <=> CO(2) + 2-acetyllactate | intracellular | 2.2.1.6, 4.1.3.18 | SAA6008_02092 or SAA6008_02093 or SAA6008_02248 | -
MNXR56605_i: pyruvate:ferredoxin 2-oxidoreductase (CoA-acetylating) | H(+) + CO(2) + reduced ferredoxin + acetyl-CoA(4-) <=> CoA + oxidized ferredoxin + pyruvate | intracellular | 1.2.7.-, 1.2.7.1 | SAA6008_00194 or SAA6008_01048 or SAA6008_01049 or SAA6008_01050 or SAA6008_01051 or SAA6008_01488 | -
MNXR4175_i: Acetyl-CoA:formate C-acetyltransferase | CoA + pyruvate <=> acetyl-CoA(4-) + formate | intracellular | 1.97.1.4, 2.3.1.54 | SAA6008_00194 or SAA6008_01048 or SAA6008_01049 or SAA6008_01050 or SAA6008_01051 or SAA6008_01488 | -
MNXR341_i: Acetyl-CoA:acetyl-CoA C-acetyltransferase | CoA + acetoacetyl-CoA(4-) <=> 2 acetyl-CoA(4-) | intracellular | 2.3.1.16, 2.3.1.9 | SAA6008_00331 or SAA6008_00583 | -
MNXR22781_i: 4-aminobutyrate transaminase (pyruvate dependent) | 4-oxobutanoate + L-alanine zwitterion <=> 4-aminobutanoate + pyruvate | intracellular | 2.6.1.-, 2.6.1.96 | SAA6008_02661 | -
MNXR30569_i: 4-aminobutanoate:2-oxoglutarate aminotransferase | 4-oxobutanoate + L-glutamate <=> 4-aminobutanoate + 2-oxoglutarate | intracellular | 2.6.1.19 | SAA6008_02661 | -
MNXR35686_i: Succinate:ubiquinone oxidoreductase | succinate(2-) + Ubiquinone <=> Ubiquinol + fumarate(2-) | intracellular | 1.3.5.1 | SAA6008_01101 or SAA6008_01102 or SAA6008_01103 | -